# Cardiolipin Biosynthesis CL(20:4(5Z,8Z,11Z,14Z)/20:4(5Z,8Z,11Z,14Z)/16:1(9Z)/16:0) (SMP0250518)

Organism: Homo sapiens
Category: Metabolite Pathway / Metabolic

## Summary
Cardiolipin (CL) is an important component of the inner mitochondrial membrane where it constitutes about 20% of the total lipid composition. It is essential for the optimal function of numerous enzymes that are involved in mitochondrial energy metabolism (Wikipedia). Cardiolipin biosynthesis occurs mainly in the mitochondria, but there also exists an alternative synthesis route for CDP-diacylglycerol that takes place in the endoplasmic reticulum. This second route may supplement this pathway. All membrane-localized enzymes are coloured dark green in the image. First, dihydroxyacetone phosphate (or glycerone phosphate) from glycolysis is used by the cytosolic enzyme glycerol-3-phosphate dehydrogenase [NAD(+)] to synthesize sn-glycerol 3-phosphate. Second, the mitochondrial outer membrane enzyme glycerol-3-phosphate acyltransferase esterifies an acyl-group to the sn-1 position of sn-glycerol 3-phosphate to form 1-acyl-sn-glycerol 3-phosphate (lysophosphatidic acid or LPA). Third, the enzyme 1-acyl-sn-glycerol-3-phosphate acyltransferase converts LPA into phosphatidic acid (PA or 1,2-diacyl-sn-glycerol 3-phosphate) by esterifying an acyl-group to the sn-2 position of the glycerol backbone. PA is then transferred to the inner mitochondrial membrane to continue cardiolipin synthesis. Fourth, magnesium-dependent phosphatidate cytidylyltransferase catalyzes the conversion of PA into CDP-diacylglycerol. Fifth, CDP-diacylglycerol--glycerol-3-phosphate 3-phosphatidyltransferase synthesizes phosphatidylglycerophosphate (PGP). Sixth, phosphatidylglycerophosphatase and protein-tyrosine phosphatase dephosphorylates PGP to form phosphatidylglycerol (PG). Last, cardiolipin synthase catalyzes the synthesis of cardiolipin by transferring a phosphatidyl group from a second CDP-diacylglycerol to PG. It requires a divalent metal cation cofactor.

## Proteins
Glycerol-3-phosphate dehydrogenase [NAD(+)], cytoplasmic (GPD1, P21695); 1-Acyl-sn-glycerol-3-phosphate acyltransferase epsilon (AGPAT5, Q9NUQ2); Phosphatidate cytidylyltransferase 2 (CDS2, O95674); CDP-diacylglycerol--glycerol-3-phosphate 3-phosphatidyltransferase, mitochondrial (PGS1, Q32NB8); Phosphatidylglycerophosphatase and protein-tyrosine phosphatase 1 (PTPMT1, Q8WUK0); Cardiolipin synthase (CRLS1, Q9UJA2); Glycerol-3-phosphate acyltransferase

## Genes in the diagram
GPAM

## Metabolites
Arachidonyl-CoA; CDP-DG(16:1(9Z)/16:0); CDP-DG(20:4(5Z,8Z,11Z,14Z)/20:4(5Z,8Z,11Z,14Z)); Coenzyme A; Cytidine monophosphate; Cytidine triphosphate; Dihydroxyacetone phosphate; Glycerol 3-phosphate; Hydrogen Ion; LysoPA(20:4(5Z,8Z,11Z,14Z)/0:0); NAD; NADH; PA(20:4(5Z,8Z,11Z,14Z)/20:4(5Z,8Z,11Z,14Z)); PG(16:0/16:0); PGP(20:4(5Z,8Z,11Z,14Z)/20:4(5Z,8Z,11Z,14Z)); Phosphate; Pyrophosphate; Water

## Reactions among these elements
1. Dihydroxyacetone phosphate + NADH => Glycerol 3-phosphate + NAD; enzyme: Glycerol-3-phosphate dehydrogenase [NAD(+)], cytoplasmic (GPD1)
2. Arachidonyl-CoA + Glycerol 3-phosphate => Coenzyme A + LysoPA(20:4(5Z,8Z,11Z,14Z)/0:0); enzyme: Glycerol-3-phosphate acyltransferase (GPAM)
3. LysoPA(20:4(5Z,8Z,11Z,14Z)/0:0) + Arachidonyl-CoA => PA(20:4(5Z,8Z,11Z,14Z)/20:4(5Z,8Z,11Z,14Z)) + Coenzyme A; enzyme: 1-Acyl-sn-glycerol-3-phosphate acyltransferase epsilon (AGPAT5)
4. Cytidine triphosphate + PA(20:4(5Z,8Z,11Z,14Z)/20:4(5Z,8Z,11Z,14Z)) => Pyrophosphate + CDP-DG(20:4(5Z,8Z,11Z,14Z)/20:4(5Z,8Z,11Z,14Z)); enzyme: Phosphatidate cytidylyltransferase 2 (CDS2)
5. CDP-DG(20:4(5Z,8Z,11Z,14Z)/20:4(5Z,8Z,11Z,14Z)) + Glycerol 3-phosphate => PGP(20:4(5Z,8Z,11Z,14Z)/20:4(5Z,8Z,11Z,14Z)) + Cytidine monophosphate; enzyme: CDP-diacylglycerol--glycerol-3-phosphate 3-phosphatidyltransferase, mitochondrial (PGS1)

## References
PMID 16678169, PMID 21173190, PMID 22409430, PMID 16460752, PMID 24549054, PMID 7772607, PMID 14702039, PMID 17974005